One subsystem of EMBL GEMs Ruminococcus gauvreauii DSM 19829, a genome-scale metabolic model of Ruminococcus gauvreauii DSM 19829: 3 reactions and 3 genes.
The model file names no subsystems; reactions are grouped by the subsystem or pathway that their identifiers have in BiGG, VMH, KEGG or MetaCyc, so a group may be only a fragment of its pathway.

1. 2C-methyl-D-erythritol 2,4 cyclodiphosphate dehydratase
   2-C-methyl-D-erythritol 2,4-cyclodiphosphate + H+ + Ferredoxin (reduced form 4:2) => 1-hydroxy-2-methyl-2-(E)-butenyl 4-diphosphate + H2O + Ferredoxin (oxidized form 4:2)  (cytosol)
   Genes: WP_028527301.1

2. 5,10-methylenetetrahydrofolate reductase (FADH2), EC 1.7.99.5
   FADH2 + H+ + 5,10-Methylenetetrahydrofolate => 5-Methyltetrahydrofolate + FAD  (cytosol)
   Genes: WP_028527725.1

3. Phosphopantothenate-cysteine ligase, EC 6.3.2.5
   D-4'-Phosphopantothenate + CTP + L-Cysteine => N-((R)-4-Phosphopantothenoyl)-L-cysteine + CDP + H+ + Phosphate  (cytosol)
   Genes: WP_028529642.1

Genes: WP_028527301.1, WP_028527725.1, WP_028529642.1

Subsystem: Vitamins and Cofactor Biosynthesis